Transport, periplasmatic in Escherichia coli 2872000 (part 6 of 6)
Subsystem of AGORA2 Escherichia coli 2872000, a genome-scale metabolic model of Escherichia coli 2872000, version 2.01. It holds 1151 reactions.

- SCH 57871 Glucuronide [extracellular space] <-> SCH 57871 Glucuronide [periplasm]. SCH 57871 Glucuronide diffusion extracellular to periplasm, no gene assigned.
- H+ [periplasm] + SCH 57871 Glucuronide [periplasm] -> H+ [cytosol] + SCH 57871 Glucuronide [cytosol]. Glucuronate transport in via proton symport SCH 57871 Glucuronide, periplasmatic, no gene assigned.
- SCH 57871 [cytosol] -> SCH 57871 [periplasm]. beta-glucuronidase reaction product export SCH 57871, periplasmatic, no gene assigned.
- SCH 57871 [extracellular space] <-> SCH 57871 [periplasm]. SCH 57871 diffusion extracellular to periplasm, no gene assigned.
- selenite [extracellular space] <-> selenite [periplasm]. selenite diffusion extracellular to periplasm, no gene assigned.
- selenate [extracellular space] <-> selenate [periplasm]. selenate diffusion extracellular to periplasm, no gene assigned.
- D-serine [extracellular space] <-> D-serine [periplasm]. D-serine diffusion extracellular to periplasm, no gene assigned.
- H+ [periplasm] + D-serine [periplasm] <-> H+ [cytosol] + D-serine [cytosol]. d_Serine transport via proton symport, periplasmatic, no gene assigned.
- L-serine [extracellular space] <-> L-serine [periplasm]. L-serine diffusion extracellular to periplasm, no gene assigned.
- H+ [periplasm] + L-serine [periplasm] -> H+ [cytosol] + L-serine [cytosol]. Major Facilitator (Mfs) Tcdb:2.A.18.8.1, periplasmatic, no gene assigned.
- L-serine [periplasm] <-> L-serine [cytosol]. Major Facilitator (Mfs) Tcdb:2.A.1.44.1, periplasmatic, no gene assigned.
- Nw 1689 Acyl Glucuronide [extracellular space] <-> Nw 1689 Acyl Glucuronide [periplasm]. Nw 1689 Acyl Glucuronide diffusion extracellular to periplasm, no gene assigned.
- H+ [periplasm] + Nw 1689 Acyl Glucuronide [periplasm] -> H+ [cytosol] + Nw 1689 Acyl Glucuronide [cytosol]. Glucuronate transport in via proton symport Nw 1689 Acyl Glucuronide, periplasmatic, no gene assigned.
- Nw 1689 (N-Dealkylated Safinamide) [cytosol] -> Nw 1689 (N-Dealkylated Safinamide) [periplasm]. beta-glucuronidase reaction product export Nw 1689 (N-Dealkylated Safinamide), periplasmatic, no gene assigned.
- Nw 1689 (N-Dealkylated Safinamide) [extracellular space] <-> Nw 1689 (N-Dealkylated Safinamide) [periplasm]. Nw 1689 (N-Dealkylated Safinamide) diffusion extracellular to periplasm, no gene assigned.
- Sulfathiazole Glucuronide [extracellular space] <-> Sulfathiazole Glucuronide [periplasm]. Sulfathiazole Glucuronide diffusion extracellular to periplasm, no gene assigned.
- H+ [periplasm] + Sulfathiazole Glucuronide [periplasm] -> H+ [cytosol] + Sulfathiazole Glucuronide [cytosol]. Glucuronate transport in via proton symport Sulfathiazole Glucuronide, periplasmatic, no gene assigned.
- Sulfathiazole [cytosol] -> Sulfathiazole [periplasm]. beta-glucuronidase reaction product export Sulfathiazole, periplasmatic, no gene assigned.
- Sulfathiazole [extracellular space] <-> Sulfathiazole [periplasm]. Sulfathiazole diffusion extracellular to periplasm, no gene assigned.
- Siroheme [extracellular space] <-> Siroheme [periplasm]. Siroheme diffusion extracellular to periplasm, no gene assigned.
- ATP [cytosol] + H2O [cytosol] + Siroheme [periplasm] -> ADP [cytosol] + H+ [cytosol] + phosphate [cytosol] + Siroheme [cytosol]. Siroheme transport via ABC system, periplasmatic, no gene assigned.
- simvastatin-acyl-glucuronide [extracellular space] <-> simvastatin-acyl-glucuronide [periplasm]. simvastatin-acyl-glucuronide diffusion extracellular to periplasm, no gene assigned.
- H+ [periplasm] + simvastatin-acyl-glucuronide [periplasm] -> H+ [cytosol] + simvastatin-acyl-glucuronide [cytosol]. Glucuronate transport in via proton symport simvastatin-acyl-glucuronide, periplasmatic, no gene assigned.
- 2-Sulfamoylacetylphenol Glucuronide [extracellular space] <-> 2-Sulfamoylacetylphenol Glucuronide [periplasm]. 2-Sulfamoylacetylphenol Glucuronide diffusion extracellular to periplasm, no gene assigned.
- H+ [periplasm] + 2-Sulfamoylacetylphenol Glucuronide [periplasm] -> H+ [cytosol] + 2-Sulfamoylacetylphenol Glucuronide [cytosol]. Glucuronate transport in via proton symport 2-Sulfamoylacetylphenol Glucuronide, periplasmatic, no gene assigned.
- 2-Sulfamoylacetylphenol [cytosol] -> 2-Sulfamoylacetylphenol [periplasm]. beta-glucuronidase reaction product export 2-Sulfamoylacetylphenol, periplasmatic, no gene assigned.
- 2-Sulfamoylacetylphenol [extracellular space] <-> 2-Sulfamoylacetylphenol [periplasm]. 2-Sulfamoylacetylphenol diffusion extracellular to periplasm, no gene assigned.
- simvastatin dihydroxy acid form [cytosol] -> simvastatin dihydroxy acid form [periplasm]. beta-glucuronidase reaction product export simvastatin dihydroxy acid form, periplasmatic, no gene assigned.
- simvastatin dihydroxy acid form [extracellular space] <-> simvastatin dihydroxy acid form [periplasm]. simvastatin dihydroxy acid form diffusion extracellular to periplasm, no gene assigned.
- SN38 glucuronide [extracellular space] <-> SN38 glucuronide [periplasm]. SN38 glucuronide diffusion extracellular to periplasm, no gene assigned.
- H+ [periplasm] + SN38 glucuronide [periplasm] -> H+ [cytosol] + SN38 glucuronide [cytosol]. Glucuronate transport in via proton symport SN38 glucuronide, periplasmatic, no gene assigned.
- SN-38 [cytosol] -> SN-38 [periplasm]. beta-glucuronidase reaction product export SN-38 (active metabolite of irinotecan), periplasmatic, no gene assigned.
- SN-38 [extracellular space] <-> SN-38 [periplasm]. SN-38 diffusion extracellular to periplasm, no gene assigned.
- sulfate [extracellular space] <-> sulfate [periplasm]. sulfate diffusion extracellular to periplasm, no gene assigned.
- H+ [periplasm] + sulfate [periplasm] <-> H+ [cytosol] + sulfate [cytosol]. sulfate transport in via proton symport, periplasmatic, no gene assigned.
- ATP [cytosol] + H2O [cytosol] + sulfate [periplasm] -> ADP [cytosol] + H+ [cytosol] + phosphate [cytosol] + sulfate [cytosol]. sulfate transport via ABC system, periplasmatic (EC 3.6.3.25), no gene assigned.
- Spermidine [extracellular space] <-> Spermidine [periplasm]. Spermidine diffusion extracellular to periplasm, no gene assigned.
- ATP [cytosol] + H2O [cytosol] + Spermidine [periplasm] -> ADP [cytosol] + H+ [cytosol] + phosphate [cytosol] + Spermidine [cytosol]. spermidine transport via ABC system, periplasmatic (EC 3.6.3.31), no gene assigned.
- Sulfinpyrazone Glucuronide [extracellular space] <-> Sulfinpyrazone Glucuronide [periplasm]. Sulfinpyrazone Glucuronide diffusion extracellular to periplasm, no gene assigned.
- H+ [periplasm] + Sulfinpyrazone Glucuronide [periplasm] -> H+ [cytosol] + Sulfinpyrazone Glucuronide [cytosol]. Glucuronate transport in via proton symport Sulfinpyrazone Glucuronide, periplasmatic, no gene assigned.
- Sulfinpyrazone Sulfone Glucuronide [extracellular space] <-> Sulfinpyrazone Sulfone Glucuronide [periplasm]. Sulfinpyrazone Sulfone Glucuronide diffusion extracellular to periplasm, no gene assigned.
- H+ [periplasm] + Sulfinpyrazone Sulfone Glucuronide [periplasm] -> H+ [cytosol] + Sulfinpyrazone Sulfone Glucuronide [cytosol]. Glucuronate transport in via proton symport Sulfinpyrazone Sulfone Glucuronide, periplasmatic, no gene assigned.
- Sulfinpyrazone Sulfone [cytosol] -> Sulfinpyrazone Sulfone [periplasm]. beta-glucuronidase reaction product export Sulfinpyrazone Sulfone, periplasmatic, no gene assigned.
- Sulfinpyrazone Sulfone [extracellular space] <-> Sulfinpyrazone Sulfone [periplasm]. Sulfinpyrazone Sulfone diffusion extracellular to periplasm, no gene assigned.
- Sulfinpyrazone [cytosol] -> Sulfinpyrazone [periplasm]. beta-glucuronidase reaction product export Sulfinpyrazone, periplasmatic, no gene assigned.
- Sulfinpyrazone [extracellular space] <-> Sulfinpyrazone [periplasm]. Sulfinpyrazone diffusion extracellular to periplasm, no gene assigned.
- Sitagliptin M3 (Ether Glucuronide Conjugate Of A Hydroxylated Derivative) [extracellular space] <-> Sitagliptin M3 (Ether Glucuronide Conjugate Of A Hydroxylated Derivative) [periplasm]. Sitagliptin M3 (Ether Glucuronide Conjugate Of A Hydroxylated Derivative) diffusion extracellular to periplasm, no gene assigned.
- H+ [periplasm] + Sitagliptin M3 (Ether Glucuronide Conjugate Of A Hydroxylated Derivative) [periplasm] -> H+ [cytosol] + Sitagliptin M3 (Ether Glucuronide Conjugate Of A Hydroxylated Derivative) [cytosol]. Glucuronate transport in via proton symport Sitagliptin M3 (Ether Glucuronide Conjugate Of A Hydroxylated Derivative), periplasm... <Preview truncated at 128 characters>, no gene assigned.
- Sitagliptin M4 (N-Carbomyl Glucuronide Conjugate) [extracellular space] <-> Sitagliptin M4 (N-Carbomyl Glucuronide Conjugate) [periplasm]. Sitagliptin M4 (N-Carbomyl Glucuronide Conjugate) diffusion extracellular to periplasm, no gene assigned.
- H+ [periplasm] + Sitagliptin M4 (N-Carbomyl Glucuronide Conjugate) [periplasm] -> H+ [cytosol] + Sitagliptin M4 (N-Carbomyl Glucuronide Conjugate) [cytosol]. Glucuronate transport in via proton symport Sitagliptin M4 (N-Carbomyl Glucuronide Conjugate), periplasmatic, no gene assigned.
- Sitagliptin [cytosol] -> Sitagliptin [periplasm]. beta-glucuronidase reaction product export Sitagliptin, periplasmatic, no gene assigned.
- Sitagliptin [extracellular space] <-> Sitagliptin [periplasm]. Sitagliptin diffusion extracellular to periplasm, no gene assigned.
- Stachyose [extracellular space] <-> Stachyose [periplasm]. Stachyose diffusion extracellular to periplasm, no gene assigned.
- ATP [cytosol] + H2O [cytosol] + Stachyose [periplasm] -> ADP [cytosol] + H+ [cytosol] + phosphate [cytosol] + Stachyose [cytosol]. stachyose transport via ABC system (import), periplasmatic, no gene assigned.
- Sucrose [extracellular space] <-> Sucrose [periplasm]. Sucrose diffusion extracellular to periplasm, no gene assigned.
- Phosphoenolpyruvate [cytosol] + Sucrose [periplasm] -> Pyruvate [cytosol] + Sucrose 6-phosphate [cytosol]. sucrose transport via PEP:Pyr PTS, periplasmatic, no gene assigned.
- sulfoacetate [extracellular space] <-> sulfoacetate [periplasm]. sulfoacetate diffusion extracellular to periplasm, no gene assigned.
- ATP [cytosol] + H2O [cytosol] + sulfoacetate [periplasm] -> ADP [cytosol] + H+ [cytosol] + phosphate [cytosol] + sulfoacetate [cytosol]. sulfoacetate transport via ABC system, periplasmatic, no gene assigned.
- S-4-Hydroxywarfarin Glucuronate [extracellular space] <-> S-4-Hydroxywarfarin Glucuronate [periplasm]. S-4-Hydroxywarfarin Glucuronate diffusion extracellular to periplasm, no gene assigned.
- S-4-Hydroxywarfarin Glucuronate [periplasm] + H+ [periplasm] -> S-4-Hydroxywarfarin Glucuronate [cytosol] + H+ [cytosol]. Glucuronate transport in via proton symport S-4-Hydroxywarfarin Glucuronate, periplasmatic, no gene assigned.
- S-4-Hydroxywarfarin [cytosol] -> S-4-Hydroxywarfarin [periplasm]. beta-glucuronidase reaction product export S-4-Hydroxywarfarin, periplasmatic, no gene assigned.
- S-4-Hydroxywarfarin [extracellular space] <-> S-4-Hydroxywarfarin [periplasm]. S-4-Hydroxywarfarin diffusion extracellular to periplasm, no gene assigned.
- S-6-Hydroxywarfarin Glucuronate [extracellular space] <-> S-6-Hydroxywarfarin Glucuronate [periplasm]. S-6-Hydroxywarfarin Glucuronate diffusion extracellular to periplasm, no gene assigned.
- S-6-Hydroxywarfarin Glucuronate [periplasm] + H+ [periplasm] -> S-6-Hydroxywarfarin Glucuronate [cytosol] + H+ [cytosol]. Glucuronate transport in via proton symport S-6-Hydroxywarfarin Glucuronate, periplasmatic, no gene assigned.
- S-6-Hydroxywarfarin [cytosol] -> S-6-Hydroxywarfarin [periplasm]. beta-glucuronidase reaction product export S-6-Hydroxywarfarin, periplasmatic, no gene assigned.
- S-6-Hydroxywarfarin [extracellular space] <-> S-6-Hydroxywarfarin [periplasm]. S-6-Hydroxywarfarin diffusion extracellular to periplasm, no gene assigned.
- D-Tagaturonate [extracellular space] <-> D-Tagaturonate [periplasm]. D-Tagaturonate diffusion extracellular to periplasm, no gene assigned.
- ATP [cytosol] + H2O [cytosol] + D-Tagaturonate [periplasm] -> ADP [cytosol] + H+ [cytosol] + phosphate [cytosol] + D-Tagaturonate [cytosol]. D-Tagaturonate transport via ABC system, periplasmatic, no gene assigned.
- N-(2-Methyl-3-Chlorophenyl)-Anthranilic Acid [extracellular space] <-> N-(2-Methyl-3-Chlorophenyl)-Anthranilic Acid [periplasm]. N-(2-Methyl-3-Chlorophenyl)-Anthranilic Acid diffusion extracellular to periplasm, no gene assigned.
- H+ [periplasm] + N-(2-Methyl-3-Chlorophenyl)-Anthranilic Acid [periplasm] -> H+ [cytosol] + N-(2-Methyl-3-Chlorophenyl)-Anthranilic Acid [cytosol]. Glucuronate transport in via proton symport N-(2-Methyl-3-Chlorophenyl)-Anthranilic Acid, periplasmatic, no gene assigned.
- Taurine [extracellular space] <-> Taurine [periplasm]. Taurine diffusion extracellular to periplasm, no gene assigned.
- ATP [cytosol] + H2O [cytosol] + Taurine [periplasm] -> ADP [cytosol] + H+ [cytosol] + phosphate [cytosol] + Taurine [cytosol]. taurine transport via ABC system, periplasmatic (EC 3.6.3.36), no gene assigned.
- taurocholate [extracellular space] <-> taurocholate [periplasm]. Taurocholate diffusion extracellular to periplasm, no gene assigned.
- taurochenodeoxycholate [extracellular space] <-> taurochenodeoxycholate [periplasm]. taurochenodeoxycholate diffusion extracellular to periplasm, no gene assigned.
- Taurodeoxycholic acid [extracellular space] <-> Taurodeoxycholic acid [periplasm]. Taurodeoxycholic acid diffusion extracellular to periplasm, no gene assigned.
- Troglitazone Glucuronide [extracellular space] <-> Troglitazone Glucuronide [periplasm]. Troglitazone Glucuronide diffusion extracellular to periplasm, no gene assigned.
- H+ [periplasm] + Troglitazone Glucuronide [periplasm] -> H+ [cytosol] + Troglitazone Glucuronide [cytosol]. Glucuronate transport in via proton symport Troglitazone Glucuronide, periplasmatic, no gene assigned.
- Troglitazone [cytosol] -> Troglitazone [periplasm]. beta-glucuronidase reaction product export Troglitazone, periplasmatic, no gene assigned.
- Troglitazone [extracellular space] <-> Troglitazone [periplasm]. Troglitazone diffusion extracellular to periplasm, no gene assigned.
- 5,6,7,8-Tetrahydrofolate [cytosol] -> 5,6,7,8-Tetrahydrofolate [periplasm]. Tetrahydrofolate secretion, periplasmatic, no gene assigned.
- 5,6,7,8-Tetrahydrofolate [extracellular space] <-> 5,6,7,8-Tetrahydrofolate [periplasm]. 5,6,7,8-Tetrahydrofolate diffusion extracellular to periplasm, no gene assigned.
- Thiamin [extracellular space] <-> Thiamin [periplasm]. Thiamin diffusion extracellular to periplasm, no gene assigned.
- ATP [cytosol] + H2O [cytosol] + Thiamin [periplasm] -> ADP [cytosol] + H+ [cytosol] + phosphate [cytosol] + Thiamin [cytosol]. thiamine transport via ABC system, periplasmatic, no gene assigned.
- Thiamin [cytosol] -> Thiamin [periplasm]. Thiamine export via diffusion, periplasmatic, no gene assigned.
- L-threonine [extracellular space] <-> L-threonine [periplasm]. L-threonine diffusion extracellular to periplasm, no gene assigned.
- H+ [periplasm] + L-threonine [periplasm] <-> H+ [cytosol] + L-threonine [cytosol]. L-threonine reversible transport via proton symport, periplasmatic, no gene assigned.
- thiomethyl-sulphoxide-conjugate-acetaminophen [cytosol] -> thiomethyl-sulphoxide-conjugate-acetaminophen [periplasm]. beta-glucuronidase reaction product export thiomethyl-sulphoxide-conjugate-acetaminophen, periplasmatic, no gene assigned.
- thiomethyl-sulphoxide-conjugate-acetaminophen [extracellular space] <-> thiomethyl-sulphoxide-conjugate-acetaminophen [periplasm]. thiomethyl-sulphoxide-conjugate-acetaminophen diffusion extracellular to periplasm, no gene assigned.
- Thymidine [extracellular space] <-> Thymidine [periplasm]. Thymidine diffusion extracellular to periplasm, no gene assigned.
- H+ [periplasm] + Thymidine [periplasm] <-> H+ [cytosol] + Thymidine [cytosol]. Thymidine Transport in via Proton Symport Reversible, periplasmatic, no gene assigned.
- Sodium [periplasm] + Thymidine [periplasm] -> Sodium [cytosol] + Thymidine [cytosol]. Thymidine Transport in via Sodium Symport, periplasmatic, no gene assigned.
- Tolfenamic Acid 1A [cytosol] -> Tolfenamic Acid 1A [periplasm]. beta-glucuronidase reaction product export Tolfenamic Acid 1A, periplasmatic, no gene assigned.
- Tolfenamic Acid 1A [extracellular space] <-> Tolfenamic Acid 1A [periplasm]. Tolfenamic Acid 1A diffusion extracellular to periplasm, no gene assigned.
- Tolfenamic Acid 1B [cytosol] -> Tolfenamic Acid 1B [periplasm]. beta-glucuronidase reaction product export Tolfenamic Acid 1B, periplasmatic, no gene assigned.
- Tolfenamic Acid 1B [extracellular space] <-> Tolfenamic Acid 1B [periplasm]. Tolfenamic Acid 1B diffusion extracellular to periplasm, no gene assigned.
- Tolfenamic Acid 1X [cytosol] -> Tolfenamic Acid 1X [periplasm]. beta-glucuronidase reaction product export Tolfenamic Acid 1X, periplasmatic, no gene assigned.
- Tolfenamic Acid 1X [extracellular space] <-> Tolfenamic Acid 1X [periplasm]. Tolfenamic Acid 1X diffusion extracellular to periplasm, no gene assigned.
- Tolfenamic Acid 2A [cytosol] -> Tolfenamic Acid 2A [periplasm]. beta-glucuronidase reaction product export Tolfenamic Acid 2A, periplasmatic, no gene assigned.
- Tolfenamic Acid 2A [extracellular space] <-> Tolfenamic Acid 2A [periplasm]. Tolfenamic Acid 2A diffusion extracellular to periplasm, no gene assigned.
- Tolfenamic Acid 2 [cytosol] -> Tolfenamic Acid 2 [periplasm]. beta-glucuronidase reaction product export Tolfenamic Acid 2, periplasmatic, no gene assigned.
- Tolfenamic Acid 2 [extracellular space] <-> Tolfenamic Acid 2 [periplasm]. Tolfenamic Acid 2 diffusion extracellular to periplasm, no gene assigned.
- Tolfenamic Acid 3 [cytosol] -> Tolfenamic Acid 3 [periplasm]. beta-glucuronidase reaction product export Tolfenamic Acid 3, periplasmatic, no gene assigned.
- Tolfenamic Acid 3 [extracellular space] <-> Tolfenamic Acid 3 [periplasm]. Tolfenamic Acid 3 diffusion extracellular to periplasm, no gene assigned.
- Tolfenamic Acid 4 [cytosol] -> Tolfenamic Acid 4 [periplasm]. beta-glucuronidase reaction product export Tolfenamic Acid 4, periplasmatic, no gene assigned.
- Tolfenamic Acid 4 [extracellular space] <-> Tolfenamic Acid 4 [periplasm]. Tolfenamic Acid 4 diffusion extracellular to periplasm, no gene assigned.
- N-(2-Hydroxymethyl-3-Chlorophenyl)-Anthranilic Acid [extracellular space] <-> N-(2-Hydroxymethyl-3-Chlorophenyl)-Anthranilic Acid [periplasm]. N-(2-Hydroxymethyl-3-Chlorophenyl)-Anthranilic Acid  diffusion extracellular to periplasm, no gene assigned.
- H+ [periplasm] + N-(2-Hydroxymethyl-3-Chlorophenyl)-Anthranilic Acid [periplasm] -> H+ [cytosol] + N-(2-Hydroxymethyl-3-Chlorophenyl)-Anthranilic Acid [cytosol]. Glucuronate transport in via proton symport N-(2-Hydroxymethyl-3-Chlorophenyl)-Anthranilic Acid, periplasmatic, no gene assigned.
- N-(2-Hydroxymethyl-3-Chloro-4-Hydroxyphenyl)-Anthranilic Acid [extracellular space] <-> N-(2-Hydroxymethyl-3-Chloro-4-Hydroxyphenyl)-Anthranilic Acid [periplasm]. N-(2-Hydroxymethyl-3-Chloro-4-Hydroxyphenyl)-Anthranilic Acid  diffusion extracellular to periplasm, no gene assigned.
- H+ [periplasm] + N-(2-Hydroxymethyl-3-Chloro-4-Hydroxyphenyl)-Anthranilic Acid [periplasm] -> H+ [cytosol] + N-(2-Hydroxymethyl-3-Chloro-4-Hydroxyphenyl)-Anthranilic Acid [cytosol]. Glucuronate transport in via proton symport N-(2-Hydroxymethyl-3-Chloro-4-Hydroxyphenyl)-Anthranilic Acid, periplasmatic, no gene assigned.
- N-(2-Formyl-3-Chlorophenyl) Anthranilic Acid [extracellular space] <-> N-(2-Formyl-3-Chlorophenyl) Anthranilic Acid [periplasm]. N-(2-Formyl-3-Chlorophenyl) Anthranilic Acid  diffusion extracellular to periplasm, no gene assigned.
- H+ [periplasm] + N-(2-Formyl-3-Chlorophenyl) Anthranilic Acid [periplasm] -> H+ [cytosol] + N-(2-Formyl-3-Chlorophenyl) Anthranilic Acid [cytosol]. Glucuronate transport in via proton symport N-(2-Formyl-3-Chlorophenyl) Anthranilic Acid, periplasmatic, no gene assigned.
- Tolfenamic Acid M4A [extracellular space] <-> Tolfenamic Acid M4A [periplasm]. Tolfenamic Acid M4A diffusion extracellular to periplasm, no gene assigned.
- H+ [periplasm] + Tolfenamic Acid M4A [periplasm] -> H+ [cytosol] + Tolfenamic Acid M4A [cytosol]. Glucuronate transport in via proton symport Tolfenamic Acid M4A, periplasmatic, no gene assigned.
- N-(2-Methyl-3- Chloro-4-Hydroxyphenyl)-Anthranilic Acid [extracellular space] <-> N-(2-Methyl-3- Chloro-4-Hydroxyphenyl)-Anthranilic Acid [periplasm]. N-(2-Methyl-3- Chloro-4-Hydroxyphenyl)-Anthranilic Acid  diffusion extracellular to periplasm, no gene assigned.
- H+ [periplasm] + N-(2-Methyl-3- Chloro-4-Hydroxyphenyl)-Anthranilic Acid [periplasm] -> H+ [cytosol] + N-(2-Methyl-3- Chloro-4-Hydroxyphenyl)-Anthranilic Acid [cytosol]. Glucuronate transport in via proton symport N-(2-Methyl-3- Chloro-4-Hydroxyphenyl)-Anthranilic Acid, periplasmatic, no gene assigned.
- Tolfenamic Acid M5A [extracellular space] <-> Tolfenamic Acid M5A [periplasm]. Tolfenamic Acid M5A diffusion extracellular to periplasm, no gene assigned.
- H+ [periplasm] + Tolfenamic Acid M5A [periplasm] -> H+ [cytosol] + Tolfenamic Acid M5A [cytosol]. Glucuronate transport in via proton symport Tolfenamic Acid M5A, periplasmatic, no gene assigned.
- Tolfenamic Acid M5B [extracellular space] <-> Tolfenamic Acid M5B [periplasm]. Tolfenamic Acid M5B diffusion extracellular to periplasm, no gene assigned.
- H+ [periplasm] + Tolfenamic Acid M5B [periplasm] -> H+ [cytosol] + Tolfenamic Acid M5B [cytosol]. Glucuronate transport in via proton symport Tolfenamic Acid M5B, periplasmatic, no gene assigned.
- N-(2-Methyl-3-Chloro-5-Hydroxyphenyl)-Anthranilic Acid [extracellular space] <-> N-(2-Methyl-3-Chloro-5-Hydroxyphenyl)-Anthranilic Acid [periplasm]. N-(2-Methyl-3-Chloro-5-Hydroxyphenyl)-Anthranilic Acid  diffusion extracellular to periplasm, no gene assigned.
- H+ [periplasm] + N-(2-Methyl-3-Chloro-5-Hydroxyphenyl)-Anthranilic Acid [periplasm] -> H+ [cytosol] + N-(2-Methyl-3-Chloro-5-Hydroxyphenyl)-Anthranilic Acid [cytosol]. Glucuronate transport in via proton symport N-(2-Methyl-3-Chloro-5-Hydroxyphenyl)-Anthranilic Acid, periplasmatic, no gene assigned.
- N-(2-Methyl-3-Chloro-5-Hydroxyphenyl)-Anthranilic Acid [cytosol] -> N-(2-Methyl-3-Chloro-5-Hydroxyphenyl)-Anthranilic Acid [periplasm]. beta-glucuronidase reaction product export N-(2-Methyl-3-Chloro-5-Hydroxyphenyl)-Anthranilic Acid, periplasmatic, no gene assigned.
- N-(2-Carboxy-3-Chlorophenyl)-Anthranilic Acid [extracellular space] <-> N-(2-Carboxy-3-Chlorophenyl)-Anthranilic Acid [periplasm]. N-(2-Carboxy-3-Chlorophenyl)-Anthranilic Acid  diffusion extracellular to periplasm, no gene assigned.
- H+ [periplasm] + N-(2-Carboxy-3-Chlorophenyl)-Anthranilic Acid [periplasm] -> H+ [cytosol] + N-(2-Carboxy-3-Chlorophenyl)-Anthranilic Acid [cytosol]. Glucuronate transport in via proton symport N-(2-Carboxy-3-Chlorophenyl)-Anthranilic Acid, periplasmatic, no gene assigned.
- N-(2-Methyl-3-Chloro-4-Metoxyphenyl)-Anthranilic Acid [extracellular space] <-> N-(2-Methyl-3-Chloro-4-Metoxyphenyl)-Anthranilic Acid [periplasm]. N-(2-Methyl-3-Chloro-4-Metoxyphenyl)-Anthranilic Acid  diffusion extracellular to periplasm, no gene assigned.
- H+ [periplasm] + N-(2-Methyl-3-Chloro-4-Metoxyphenyl)-Anthranilic Acid [periplasm] -> H+ [cytosol] + N-(2-Methyl-3-Chloro-4-Metoxyphenyl)-Anthranilic Acid [cytosol]. Glucuronate transport in via proton symport N-(2-Methyl-3-Chloro-4-Metoxyphenyl)-Anthranilic Acid, periplasmatic, no gene assigned.
- Tolfenamic Acid [cytosol] -> Tolfenamic Acid [periplasm]. beta-glucuronidase reaction product export Tolfenamic Acid, periplasmatic, no gene assigned.
- Tolfenamic Acid [extracellular space] <-> Tolfenamic Acid [periplasm]. Tolfenamic Acid diffusion extracellular to periplasm, no gene assigned.
- Telmisartan Glucuronide [extracellular space] <-> Telmisartan Glucuronide [periplasm]. Telmisartan Glucuronide diffusion extracellular to periplasm, no gene assigned.
- H+ [periplasm] + Telmisartan Glucuronide [periplasm] -> H+ [cytosol] + Telmisartan Glucuronide [cytosol]. Glucuronate transport in via proton symport Telmisartan Glucuronide, periplasmatic, no gene assigned.
- Telmisartan [cytosol] -> Telmisartan [periplasm]. beta-glucuronidase reaction product export Telmisartan, periplasmatic, no gene assigned.
- Telmisartan [extracellular space] <-> Telmisartan [periplasm]. Telmisartan diffusion extracellular to periplasm, no gene assigned.
- thiomethyl-conjugate-acetaminophen [cytosol] -> thiomethyl-conjugate-acetaminophen [periplasm]. beta-glucuronidase reaction product export thiomethyl-conjugate-acetaminophen, periplasmatic, no gene assigned.
- thiomethyl-conjugate-acetaminophen [extracellular space] <-> thiomethyl-conjugate-acetaminophen [periplasm]. thiomethyl-conjugate-acetaminophen diffusion extracellular to periplasm, no gene assigned.
- Trimethylamine N-oxide [extracellular space] <-> Trimethylamine N-oxide [periplasm]. Trimethylamine N-oxide diffusion extracellular to periplasm, no gene assigned.
- trimethylamine [extracellular space] <-> trimethylamine [periplasm]. trimethylamine diffusion extracellular to periplasm, no gene assigned.
- Tolcapone N-Acetyl Amino Glucuronide [extracellular space] <-> Tolcapone N-Acetyl Amino Glucuronide [periplasm]. Tolcapone N-Acetyl Amino Glucuronide diffusion extracellular to periplasm, no gene assigned.
- H+ [periplasm] + Tolcapone N-Acetyl Amino Glucuronide [periplasm] -> H+ [cytosol] + Tolcapone N-Acetyl Amino Glucuronide [cytosol]. Glucuronate transport in via proton symport Tolcapone N-Acetyl Amino Glucuronide, periplasmatic, no gene assigned.
- Tolcapone N-Acetyl Amino Metabolite [cytosol] -> Tolcapone N-Acetyl Amino Metabolite [periplasm]. beta-glucuronidase reaction product export Tolcapone N-Acetyl Amino Metabolite, periplasmatic, no gene assigned.
- Tolcapone N-Acetyl Amino Metabolite [extracellular space] <-> Tolcapone N-Acetyl Amino Metabolite [periplasm]. Tolcapone N-Acetyl Amino Metabolite diffusion extracellular to periplasm, no gene assigned.
- Tolcapone Amine Glucuronide [extracellular space] <-> Tolcapone Amine Glucuronide [periplasm]. Tolcapone Amine Glucuronide diffusion extracellular to periplasm, no gene assigned.
- H+ [periplasm] + Tolcapone Amine Glucuronide [periplasm] -> H+ [cytosol] + Tolcapone Amine Glucuronide [cytosol]. Glucuronate transport in via proton symport Tolcapone Amine Glucuronide, periplasmatic, no gene assigned.
- Tolcapone Amine Derivative [cytosol] -> Tolcapone Amine Derivative [periplasm]. beta-glucuronidase reaction product export Tolcapone Amine Derivative, periplasmatic, no gene assigned.
- Tolcapone Amine Derivative [extracellular space] <-> Tolcapone Amine Derivative [periplasm]. Tolcapone Amine Derivative diffusion extracellular to periplasm, no gene assigned.
- Tolcapone 3-Beta-D-Glucuronide [extracellular space] <-> Tolcapone 3-Beta-D-Glucuronide [periplasm]. Tolcapone 3-Beta-D-Glucuronide diffusion extracellular to periplasm, no gene assigned.
- H+ [periplasm] + Tolcapone 3-Beta-D-Glucuronide [periplasm] -> H+ [cytosol] + Tolcapone 3-Beta-D-Glucuronide [cytosol]. Glucuronate transport in via proton symport Tolcapone 3-Beta-D-Glucuronide, periplasmatic, no gene assigned.
- Tolcapone [cytosol] -> Tolcapone [periplasm]. beta-glucuronidase reaction product export Tolcapone?Ñ?è, periplasmatic, no gene assigned.
- Tolcapone [extracellular space] <-> Tolcapone [periplasm]. Tolcapone?Ñ?è diffusion extracellular to periplasm, no gene assigned.
- Tempol Hydroxylamine [cytosol] -> Tempol Hydroxylamine [periplasm]. beta-glucuronidase reaction product export Tempol Hydroxylamine, periplasmatic, no gene assigned.
- Tempol Hydroxylamine [extracellular space] <-> Tempol Hydroxylamine [periplasm]. Tempol Hydroxylamine diffusion extracellular to periplasm, no gene assigned.
- Tempol 1-O-Glucuronide And 4-O-Glucoside [extracellular space] <-> Tempol 1-O-Glucuronide And 4-O-Glucoside [periplasm]. Tempol 1-O-Glucuronide And 4-O-Glucoside diffusion extracellular to periplasm, no gene assigned.
- H+ [periplasm] + Tempol 1-O-Glucuronide And 4-O-Glucoside [periplasm] -> H+ [cytosol] + Tempol 1-O-Glucuronide And 4-O-Glucoside [cytosol]. Glucuronate transport in via proton symport Tempol 1-O-Glucuronide And 4-O-Glucoside, periplasmatic, no gene assigned.
- Tempol 4-O-Glucuronide [extracellular space] <-> Tempol 4-O-Glucuronide [periplasm]. Tempol 4-O-Glucuronide diffusion extracellular to periplasm, no gene assigned.
- H+ [periplasm] + Tempol 4-O-Glucuronide [periplasm] -> H+ [cytosol] + Tempol 4-O-Glucuronide [cytosol]. Glucuronate transport in via proton symport Tempol 4-O-Glucuronide, periplasmatic, no gene assigned.
- Tempol 4-O-Glucoside [cytosol] -> Tempol 4-O-Glucoside [periplasm]. beta-glucuronidase reaction product export Tempol 4-O-Glucoside, periplasmatic, no gene assigned.
- Tempol 4-O-Glucoside [extracellular space] <-> Tempol 4-O-Glucoside [periplasm]. Tempol 4-O-Glucoside diffusion extracellular to periplasm, no gene assigned.
- Trehalose [extracellular space] <-> Trehalose [periplasm]. Trehalose diffusion extracellular to periplasm, no gene assigned.
- Phosphoenolpyruvate [cytosol] + Trehalose [periplasm] -> Pyruvate [cytosol] + alpha,alpha-Trehalose 6-phosphate [cytosol]. trehalose transport via PEP:Pyr PTS, periplasmatic (EC 2.7.1.69), no gene assigned.
- L-tryptophan [extracellular space] <-> L-tryptophan [periplasm]. L-tryptophan diffusion extracellular to periplasm, no gene assigned.
- H+ [periplasm] + L-tryptophan [periplasm] <-> H+ [cytosol] + L-tryptophan [cytosol]. L-tryptophan reversible transport via proton symport, periplasmatic, no gene assigned.
- thiomethyl-sulphoxide-acetaminophen-glucuronide [extracellular space] <-> thiomethyl-sulphoxide-acetaminophen-glucuronide [periplasm]. thiomethyl-sulphoxide-acetaminophen-glucuronide diffusion extracellular to periplasm, no gene assigned.
- H+ [periplasm] + thiomethyl-sulphoxide-acetaminophen-glucuronide [periplasm] -> H+ [cytosol] + thiomethyl-sulphoxide-acetaminophen-glucuronide [cytosol]. Glucuronate transport in via proton symport thiomethyl-sulphoxide-acetaminophen-glucuronide, periplasmatic, no gene assigned.
- thiosulfate(2-) [extracellular space] <-> thiosulfate(2-) [periplasm]. thiosulfate(2-) diffusion extracellular to periplasm, no gene assigned.
- ATP [cytosol] + H2O [cytosol] + thiosulfate(2-) [periplasm] -> ADP [cytosol] + H+ [cytosol] + phosphate [cytosol] + thiosulfate(2-) [cytosol]. thiosulfate transport via ABC system, periplasmatic (EC 3.6.3.25), no gene assigned.
- tetradecanoate (n-C14:0) [extracellular space] <-> tetradecanoate (n-C14:0) [periplasm]. tetradecanoate (n-C14:0) diffusion extracellular to periplasm, no gene assigned.
- H+ [periplasm] + tetradecanoate (n-C14:0) [periplasm] -> H+ [cytosol] + tetradecanoate (n-C14:0) [cytosol]. Tetradecanoate transport via proton symport, periplasmatic, no gene assigned.
- L-tyrosine [extracellular space] <-> L-tyrosine [periplasm]. L-tyrosine diffusion extracellular to periplasm, no gene assigned.
- H+ [periplasm] + L-tyrosine [periplasm] <-> H+ [cytosol] + L-tyrosine [cytosol]. L-tyrosine reversible transport via proton symport, periplasmatic, no gene assigned.
- uracil [extracellular space] <-> uracil [periplasm]. uracil diffusion extracellular to periplasm, no gene assigned.
- H+ [periplasm] + uracil [periplasm] -> H+ [cytosol] + uracil [cytosol]. uracil transport in via proton symport, periplasmatic, no gene assigned.
- Uridine [extracellular space] <-> Uridine [periplasm]. Uridine diffusion extracellular to periplasm, no gene assigned.
- H+ [periplasm] + Uridine [periplasm] <-> H+ [cytosol] + Uridine [cytosol]. Uridine Transport in via Proton Symport Reversible, periplasmatic, no gene assigned.
- Sodium [periplasm] + Uridine [periplasm] -> Sodium [cytosol] + Uridine [cytosol]. Uridine Transport in via Sodium Symport, periplasmatic, no gene assigned.
- L-valine [extracellular space] <-> L-valine [periplasm]. L-valine diffusion extracellular to periplasm, no gene assigned.
- ATP [cytosol] + H2O [cytosol] + L-valine [periplasm] -> ADP [cytosol] + H+ [cytosol] + phosphate [cytosol] + L-valine [cytosol]. L-valine transport via ABC system, periplasmatic, no gene assigned.
- H+ [periplasm] + L-valine [periplasm] <-> H+ [cytosol] + L-valine [cytosol]. L-valine reversible transport via proton symport, periplasmatic, no gene assigned.
- Xanthine [extracellular space] <-> Xanthine [periplasm]. Xanthine diffusion extracellular to periplasm, no gene assigned.
- H+ [periplasm] + Xanthine [periplasm] -> H+ [cytosol] + Xanthine [cytosol]. xanthine transport in via proton symport, periplasmatic, no gene assigned.
- aldehydo-D-xylose [extracellular space] <-> aldehydo-D-xylose [periplasm]. aldehydo-D-xylose diffusion extracellular to periplasm, no gene assigned.
- ATP [cytosol] + H2O [cytosol] + aldehydo-D-xylose [periplasm] -> ADP [cytosol] + H+ [cytosol] + phosphate [cytosol] + aldehydo-D-xylose [cytosol]. D-xylose transport via ABC system, periplasmatic, no gene assigned.
- aldehydo-D-xylose [periplasm] <-> aldehydo-D-xylose [cytosol]. D-Xylose Reversible Transport, periplasmatic, no gene assigned.
- Zinc [extracellular space] <-> Zinc [periplasm]. Zinc diffusion extracellular to periplasm, no gene assigned.
- ATP [cytosol] + H2O [cytosol] + Zinc [periplasm] -> ADP [cytosol] + H+ [cytosol] + phosphate [cytosol] + Zinc [cytosol]. zinc transport via ABC system, periplasmatic (EC 3.6.3.5), no gene assigned.